Pathway: 2-Oxocarboxylic acid metabolism - Herbaspirillum sp. DW155
KEGG pathway hew01210
Organism: Herbaspirillum sp. DW155 (Prokaryotes > Bacteria > Betaproteobacteria > Herbaspirillum)
Genes are placed on KEGG's reference pathway by orthology. The organism may not use every step.
Class: Pathway map

2-Oxocarboxylic acids, also called 2-oxo acids and alpha-keto acids, are the most elementary set of metabolites that includes pyruvate (2-oxopropanoate), 2-oxobutanoate, oxaloacetate (2-oxosuccinate) and 2-oxoglutarate. This diagram illustrates the architecture of chain extension and modification reaction modules for 2-oxocarboxylic acids. The chain extension module RM001 is a tricarboxylic pathway where acetyl-CoA derived carbon is used to extend the chain length by one. The chain modification modules RM002 (including RM032) and RM033, together with a reductive amination step (RC00006 or RC00036), generate basic and branched-chain amino acids, respectively. The modification module RM030 is used in the biosynthesis of glucosinolates, a class of plant secondary metabolites, for conversion to oxime followed by addition of thio-glucose moiety. Furthermore, the chain extension from 2-oxoadipate to 2-oxosuberate is followed by coenzyme B biosynthesis in methonogenic archaea.

Valine/isoleucine biosynthesis, pyruvate => valine / 2-oxobutanoate => isoleucine (module M00019, complete in this genome):
Step 1: Pyruvate => (S)-2-Acetolactate. (S)-2-Acetolactate + CO2 <=> 2 Pyruvate (R00226, EC 2.2.1.6). Catalysed by acetolactate synthase I/II/III large subunit: HBDW_16020, HBDW_23840; acetolactate synthase I/III small subunit: ilvN (HBDW_16030).
Step 2: (S)-2-Acetolactate <=> 3-Hydroxy-3-methyl-2-oxobutanoic acid (R05071, EC 1.1.1.86). Catalysed by ketol-acid reductoisomerase: ilvC (HBDW_16040).
Step 3: 3-Hydroxy-3-methyl-2-oxobutanoic acid => (R)-2,3-Dihydroxy-3-methylbutanoate. (R)-2,3-Dihydroxy-3-methylbutanoate + NADP+ <=> 3-Hydroxy-3-methyl-2-oxobutanoic acid + NADPH + H+ (R04440, EC 1.1.1.86). Catalysed by ketol-acid reductoisomerase: ilvC.
Alternative to steps 2-3: (S)-2-Acetolactate => (R)-2,3-Dihydroxy-3-methylbutanoate. (R)-2,3-Dihydroxy-3-methylbutanoate + NADP+ <=> (S)-2-Acetolactate + NADPH + H+ (R04439, EC 1.1.1.86). Catalysed by ketol-acid reductoisomerase: ilvC.
Step 4: (R)-2,3-Dihydroxy-3-methylbutanoate => 3-Methyl-2-oxobutanoic acid. (R)-2,3-Dihydroxy-3-methylbutanoate <=> 3-Methyl-2-oxobutanoic acid + H2O (R04441, EC 4.2.1.9). Catalysed by dihydroxy-acid dehydratase: ilvD (HBDW_05300).
Step 5: 3-Methyl-2-oxobutanoic acid <=> L-Valine. L-Valine + 2-Oxoglutarate <=> 3-Methyl-2-oxobutanoic acid + L-Glutamate (R01214, EC 2.6.1.42). Catalysed by branched-chain amino acid aminotransferase: HBDW_06490, HBDW_23890, HBDW_25360.
Step 6: New starting compound: 2-Oxobutanoate => (S)-2-Aceto-2-hydroxybutanoate. Pyruvate + 2-Oxobutanoate <=> (S)-2-Aceto-2-hydroxybutanoate + CO2 (R08648, EC 2.2.1.6). Catalysed by acetolactate synthase I/II/III large subunit: HBDW_16020, HBDW_23840; acetolactate synthase I/III small subunit: ilvN.
Step 7: (S)-2-Aceto-2-hydroxybutanoate <=> (R)-3-Hydroxy-3-methyl-2-oxopentanoate (R05069, EC 1.1.1.86). Catalysed by ketol-acid reductoisomerase: ilvC.
Step 8: (R)-3-Hydroxy-3-methyl-2-oxopentanoate => (R)-2,3-Dihydroxy-3-methylpentanoate. (R)-2,3-Dihydroxy-3-methylpentanoate + NADP+ <=> (R)-3-Hydroxy-3-methyl-2-oxopentanoate + NADPH + H+ (R05068, EC 1.1.1.86). Catalysed by ketol-acid reductoisomerase: ilvC.
Step 9: (R)-2,3-Dihydroxy-3-methylpentanoate => (S)-3-Methyl-2-oxopentanoic acid. (R)-2,3-Dihydroxy-3-methylpentanoate <=> (S)-3-Methyl-2-oxopentanoic acid + H2O (R05070, EC 4.2.1.9). Catalysed by dihydroxy-acid dehydratase: ilvD.
Step 10: (S)-3-Methyl-2-oxopentanoic acid <=> L-Isoleucine. L-Isoleucine + 2-Oxoglutarate <=> (S)-3-Methyl-2-oxopentanoic acid + L-Glutamate (R02199, EC 2.6.1.42). Catalysed by branched-chain amino acid aminotransferase: HBDW_06490, HBDW_23890, HBDW_25360.

Citrate cycle, first carbon oxidation, oxaloacetate => 2-oxoglutarate (module M00010, complete in this genome):
Step 1: Oxaloacetate + Acetyl-CoA => Citrate. Citrate + CoA <=> Acetyl-CoA + H2O + Oxaloacetate (R00351, EC 2.3.3.1, 2.3.3.5). Catalysed by citrate synthase: HBDW_26610, gltA (HBDW_30900); 2-methylcitrate synthase: prpC (HBDW_32270).
Step 2: Citrate => Isocitrate. Citrate <=> cis-Aconitate + H2O (R01325, EC 4.2.1.3). Catalysed by aconitate hydratase A / 2-methylisocitrate dehydratase: acnA (HBDW_31000). Then: Isocitrate <=> cis-Aconitate + H2O (R01900, EC 4.2.1.3). Catalysed by aconitate hydratase A / 2-methylisocitrate dehydratase: acnA. Alternatively: Citrate <=> Isocitrate (R01324, EC 4.2.1.3). Catalysed by aconitate hydratase A / 2-methylisocitrate dehydratase: acnA.
Step 3: Isocitrate => 2-Oxoglutarate. Isocitrate + NADP+ <=> Oxalosuccinate + NADPH + H+ (R01899, EC 1.1.1.42). Catalysed by isocitrate dehydrogenase: icd (HBDW_12910), HBDW_26960. Then: Oxalosuccinate <=> 2-Oxoglutarate + CO2 (R00268, EC 1.1.1.42). Catalysed by isocitrate dehydrogenase: icd, HBDW_26960. Alternatively: Isocitrate + NADP+ <=> 2-Oxoglutarate + CO2 + NADPH + H+ (R00267, EC 1.1.1.42). Catalysed by isocitrate dehydrogenase: icd, HBDW_26960.

Ornithine biosynthesis, glutamate => ornithine (module M00028, complete in this genome):
Step 1: L-Glutamate => N-Acetyl-L-glutamate. Acetyl-CoA + L-Glutamate <=> CoA + N-Acetyl-L-glutamate (R00259, EC 2.3.1.1). Catalysed by glutamate N-acetyltransferase / amino-acid N-acetyltransferase: argJ (HBDW_03140); amino-acid N-acetyltransferase: argA (HBDW_35950).
Step 2: N-Acetyl-L-glutamate => N-Acetyl-L-glutamate 5-phosphate. ATP + N-Acetyl-L-glutamate <=> ADP + N-Acetyl-L-glutamate 5-phosphate (R02649, EC 2.7.2.8). Catalysed by acetylglutamate kinase: argB (HBDW_44410).
Step 3: N-Acetyl-L-glutamate 5-phosphate => N-Acetyl-L-glutamate 5-semialdehyde. N-Acetyl-L-glutamate 5-semialdehyde + Orthophosphate + NADP+ <=> N-Acetyl-L-glutamate 5-phosphate + NADPH + H+ (R03443, EC 1.2.1.38). Catalysed by N-acetyl-gamma-glutamyl-phosphate reductase: argC (HBDW_29270), argC (HBDW_39290).
Step 4: N-Acetyl-L-glutamate 5-semialdehyde => N-Acetylornithine. N-Acetylornithine + 2-Oxoglutarate <=> N-Acetyl-L-glutamate 5-semialdehyde + L-Glutamate (R02283, EC 2.6.1.11). Catalysed by acetylornithine/N-succinyldiaminopimelate aminotransferase: HBDW_34480.
Step 5: N-Acetylornithine => L-Ornithine. N-Acetylornithine + H2O <=> Acetate + L-Ornithine (R00669, EC 3.5.1.16). Catalysed by acetylornithine deacetylase: argE (HBDW_29110), argE (HBDW_33200). Alternatively: N-Acetylornithine + L-Glutamate <=> L-Ornithine + N-Acetyl-L-glutamate (R02282, EC 2.3.1.35). Catalysed by glutamate N-acetyltransferase / amino-acid N-acetyltransferase: argJ.

Leucine biosynthesis, 2-oxoisovalerate => 2-oxoisocaproate (module M00432, complete in this genome):
Step 1: 3-Methyl-2-oxobutanoic acid + Acetyl-CoA => alpha-Isopropylmalate. alpha-Isopropylmalate + CoA <=> Acetyl-CoA + 3-Methyl-2-oxobutanoic acid + H2O (R01213, EC 2.3.3.13). Catalysed by 2-isopropylmalate synthase: leuA (HBDW_35650).
Step 2: alpha-Isopropylmalate => (2R,3S)-3-Isopropylmalate. alpha-Isopropylmalate <=> 2-Isopropylmaleate + H2O (R03968, EC 4.2.1.33). Catalysed by 3-isopropylmalate/(R)-2-methylmalate dehydratase large subunit: leuC (HBDW_34020); 3-isopropylmalate/(R)-2-methylmalate dehydratase small subunit: leuD (HBDW_34000). Then: (2R,3S)-3-Isopropylmalate <=> 2-Isopropylmaleate + H2O (R04001, EC 4.2.1.33). Catalysed by 3-isopropylmalate/(R)-2-methylmalate dehydratase large subunit: leuC; 3-isopropylmalate/(R)-2-methylmalate dehydratase small subunit: leuD.
Step 3: (2R,3S)-3-Isopropylmalate => 4-Methyl-2-oxopentanoate. (2R,3S)-3-Isopropylmalate + NAD+ <=> (2S)-2-Isopropyl-3-oxosuccinate + NADH + H+ (R04426, EC 1.1.1.85). Catalysed by 3-isopropylmalate dehydrogenase: leuB (HBDW_33990). Then: 4-Methyl-2-oxopentanoate + CO2 <=> (2S)-2-Isopropyl-3-oxosuccinate (R01652). Non-enzymatic.

Isoleucine biosynthesis, pyruvate => 2-oxobutanoate (module M00535, partly present):
Step 1: Pyruvate => (R)-2-Methylmalate. Reaction R07399. No gene is listed for this step.
Step 2: (R)-2-Methylmalate => 2-Methylmaleate. (R)-2-Methylmalate <=> 2-Methylmaleate + H2O (R03896, EC 4.2.1.35). Catalysed by 3-isopropylmalate/(R)-2-methylmalate dehydratase large subunit: leuC; 3-isopropylmalate/(R)-2-methylmalate dehydratase small subunit: leuD.
Step 3: 2-Methylmaleate => D-erythro-3-Methylmalate. 2-Methylmaleate + H2O <=> D-erythro-3-Methylmalate (R03898, EC 4.2.1.35). Catalysed by 3-isopropylmalate/(R)-2-methylmalate dehydratase large subunit: leuC; 3-isopropylmalate/(R)-2-methylmalate dehydratase small subunit: leuD.
Step 4: D-erythro-3-Methylmalate => 2-Oxobutanoate. 2-Oxobutanoate + CO2 + NADH + H+ <=> D-erythro-3-Methylmalate + NAD+ (R00994, EC 1.1.1.85). Catalysed by 3-isopropylmalate dehydrogenase: leuB.

Further reactions:
L-Aspartate => 4-Phospho-L-aspartate. ATP + L-Aspartate <=> ADP + 4-Phospho-L-aspartate (R00480, EC 2.7.2.4). Catalysed by aspartate kinase: HBDW_20740.
4-Phospho-L-aspartate => L-Aspartate 4-semialdehyde. L-Aspartate 4-semialdehyde + Orthophosphate + NADP+ <=> 4-Phospho-L-aspartate + NADPH + H+ (R02291, EC 1.2.1.11). Catalysed by aspartate-semialdehyde dehydrogenase: asd (HBDW_33980).
2-Oxoglutarate <=> L-Glutamate. L-Alanine + 2-Oxoglutarate <=> Pyruvate + L-Glutamate (R00258, EC 2.6.1.2). Catalysed by alanine-synthesizing transaminase: HBDW_20270.
2-Oxoglutarate => Succinyl-CoA. 2-Oxoglutarate + CoA + NAD+ <=> Succinyl-CoA + CO2 + NADH + H+ (R08549, EC 1.2.1.105). Catalysed by 2-oxoglutarate dehydrogenase E1 component: HBDW_27560, HBDW_30890; dihydrolipoyl dehydrogenase: lpdA (HBDW_13550), lpdA (HBDW_30870); 2-oxoglutarate dehydrogenase E2 component (dihydrolipoamide succinyltransferase): odhB (HBDW_30880).
2-Oxoadipate => Glutaryl-CoA. 2-Oxoadipate + CoA + NAD+ <=> Glutaryl-CoA + CO2 + NADH + H+ (R01933, EC 1.2.1.-). Catalysed by dihydrolipoyl dehydrogenase: lpdA; 2-oxoglutarate dehydrogenase E2 component (dihydrolipoamide succinyltransferase): odhB.
2-Oxoadipate <=> L-2-Aminoadipate. L-2-Aminoadipate + 2-Oxoglutarate <=> 2-Oxoadipate + L-Glutamate (R01939, EC 2.6.1.39). Catalysed by 2-aminoadipate transaminase: HBDW_07640, HBDW_16760.
Pyruvate => Acetyl-CoA. Pyruvate + CoA + NAD+ <=> Acetyl-CoA + CO2 + NADH + H+ (R00209, EC 1.2.1.104). Catalysed by pyruvate dehydrogenase E1 component: aceE (HBDW_13530), mdeB (HBDW_40650); dihydrolipoyl dehydrogenase: lpdA; pyruvate dehydrogenase E2 component (dihydrolipoyllysine-residue acetyltransferase): aceF (HBDW_13540).
(S)-2-Acetolactate => (R)-Acetoin. (S)-2-Acetolactate <=> (R)-Acetoin + CO2 (R02948, EC 4.1.1.5). Catalysed by acetolactate decarboxylase: budA (HBDW_23850).
3-Methyl-2-oxobutanoic acid => 2-Methylpropanoyl-CoA. 3-Methyl-2-oxobutanoic acid + CoA + NAD+ <=> 2-Methylpropanoyl-CoA + CO2 + NADH + H+ (R01210, EC 1.2.1.25). Catalysed by dihydrolipoyl dehydrogenase: lpdA.
2-Oxobutanoate <=> (S)-2-Aminobutanoate. (S)-2-Aminobutanoate + 2-Oxoglutarate <=> 2-Oxobutanoate + L-Glutamate (R10991, EC 2.6.1.42). Catalysed by branched-chain amino acid aminotransferase: HBDW_06490, HBDW_23890, HBDW_25360.
(S)-3-Methyl-2-oxopentanoic acid => (S)-2-Methylbutanoyl-CoA. (S)-3-Methyl-2-oxopentanoic acid + CoA + NAD+ <=> (S)-2-Methylbutanoyl-CoA + CO2 + NADH + H+ (R03171, EC 1.2.1.25). Catalysed by dihydrolipoyl dehydrogenase: lpdA.
alpha-Isopropylmalate => (2R,3S)-3-Isopropylmalate. (2R,3S)-3-Isopropylmalate <=> alpha-Isopropylmalate (R10170, EC 4.2.1.33). Catalysed by 3-isopropylmalate/(R)-2-methylmalate dehydratase large subunit: leuC; 3-isopropylmalate/(R)-2-methylmalate dehydratase small subunit: leuD.
(2R,3S)-3-Isopropylmalate => 4-Methyl-2-oxopentanoate. (2R,3S)-3-Isopropylmalate + NAD+ <=> 4-Methyl-2-oxopentanoate + CO2 + NADH + H+ (R10052, EC 1.1.1.85). Catalysed by 3-isopropylmalate dehydrogenase: leuB.
4-Methyl-2-oxopentanoate <=> L-Leucine. L-Leucine + 2-Oxoglutarate <=> 4-Methyl-2-oxopentanoate + L-Glutamate (R01090, EC 2.6.1.42). Catalysed by branched-chain amino acid aminotransferase: HBDW_06490, HBDW_23890, HBDW_25360.
4-Methyl-2-oxopentanoate => 3-Methylbutanoyl-CoA. 4-Methyl-2-oxopentanoate + CoA + NAD+ <=> 3-Methylbutanoyl-CoA + CO2 + NADH + H+ (R01651, EC 1.2.1.25). Catalysed by dihydrolipoyl dehydrogenase: lpdA.
L-Alanine <=> Pyruvate. L-Alanine + Glyoxylate <=> Pyruvate + Glycine (R00369, EC 2.6.1.-). Catalysed by 2-aminoadipate transaminase: HBDW_07640, HBDW_16760.
2-(2'-Methylthio)ethylmalic acid <=> 3-(2'-Methylthio)ethylmalic acid (R08620, EC 4.2.1.170). Catalysed by 3-isopropylmalate/(R)-2-methylmalate dehydratase large subunit: leuC.
Links 2-Oxo-5-methylthiopentanoic acid and Homomethionine. 2-Oxo-5-methylthiopentanoic acid + L-Amino acid <=> Homomethionine + 2-Oxo acid (R08622, EC 2.6.1.-). Catalysed by branched-chain amino acid aminotransferase: HBDW_06490, HBDW_23890, HBDW_25360.
2-(3'-Methylthio)propylmalic acid <=> 3-(3'-Methylthio)propylmalic acid (R08624, EC 4.2.1.170). Catalysed by 3-isopropylmalate/(R)-2-methylmalate dehydratase large subunit: leuC.
Links 2-Oxo-6-methylthiohexanoic acid and Dihomomethionine. 2-Oxo-6-methylthiohexanoic acid + L-Amino acid <=> Dihomomethionine + 2-Oxo acid (R08626, EC 2.6.1.-). Catalysed by branched-chain amino acid aminotransferase: HBDW_06490, HBDW_23890, HBDW_25360.
2-(4'-Methylthio)butylmalic acid <=> 3-(4'-Methylthio)butylmalic acid (R08628, EC 4.2.1.170). Catalysed by 3-isopropylmalate/(R)-2-methylmalate dehydratase large subunit: leuC.
2-(5'-Methylthio)pentylmalic acid <=> 3-(5'-Methylthio)pentylmalic acid (R08634, EC 4.2.1.170). Catalysed by 3-isopropylmalate/(R)-2-methylmalate dehydratase large subunit: leuC.
2-(6'-Methylthio)hexylmalic acid <=> 3-(6'-Methylthio)hexylmalic acid (R08641, EC 4.2.1.170). Catalysed by 3-isopropylmalate/(R)-2-methylmalate dehydratase large subunit: leuC.
2-(7'-Methylthio)heptylmalic acid <=> 3-(7'-Methylthio)heptylmalic acid (R08645, EC 4.2.1.170). Catalysed by 3-isopropylmalate/(R)-2-methylmalate dehydratase large subunit: leuC.

Modules complete in this genome:
Valine/isoleucine biosynthesis, pyruvate => valine / 2-oxobutanoate => isoleucine (M00019)
Ornithine biosynthesis, glutamate => ornithine (M00028)
Citrate cycle, first carbon oxidation, oxaloacetate => 2-oxoglutarate (M00010)
Citrate cycle, second carbon oxidation, 2-oxoglutarate => oxaloacetate (M00011)
Leucine biosynthesis, 2-oxoisovalerate => 2-oxoisocaproate (M00432)
Pyruvate oxidation, pyruvate => acetyl-CoA (M00307)
